Propanoate metabolism in Helicobacter pylori UM032
Subsystem of 1311573.5 (emmamglass/PATHGENN), a genome-scale metabolic model of Helicobacter pylori UM032. It holds 6 reactions and 9 genes.
The model file names no subsystems; reactions are grouped by the subsystem or pathway that their identifiers have in BiGG, VMH, KEGG or MetaCyc, so a group may be only a fragment of its pathway.
The model names genes by KEGG entries, such as hhp:HPSH112_05500. These are probably homologs, not this organism's own genes.

reaction | equation | compartment | EC | gene rule | PMID
rxn14178_c: 2-oxobutanoate:ferredoxin 2-oxidoreductase (CoA-propanoylating) | 2-Oxobutyrate + CoA + 2 Oxidizedferredoxin <=> Propionyl-CoA + CO2 + H+ + 2 Reducedferredoxin | cytosol | 1.2.7.1, 1.2.7.2 | hhp:HPSH112_05500 or hpyr:K747_05495 or hpyj:HPOKI898_05845 or hpyr:K747_05500 | -
rxn35424_c: Propionyladenylate:Coa Propionyltransferase | CoA + Propionyladenylate <=> AMP + H+ + Propionyl-CoA | cytosol | 6.2.1.1, 6.2.1.17 | lok:Loa_02491 or hpyr:K747_10705 | -
rxn28107_c: PTAALT-RXN | Phosphate + Propionyl-CoA <=> CoA + Propionyl phosphate | cytosol | 2.3.1.-, 2.3.1.222, 2.3.1.8 | hpyr:K747_06400 | -
rxn28091_c: ATP:propanoate phosphotransferase | ATP + Propionate <=> Propionyl phosphate + ADP | cytosol | 2.7.2.1, 2.7.2.15 | hex:HPF57_0914 | -
rxn35418_c: ATP:propanoate adenyltransferase | Propionate + ATP => Propionyladenylate + PPi | cytosol | 6.2.1.1, 6.2.1.17 | lok:Loa_02491 or hpyr:K747_10705 | -
rxn33789_c: 2-Methylisocitrate Dehydratase | cis-2-Methylaconitate + H2O <=> Methylisocitrate | cytosol | 4.2.1.99 | hpyr:K747_08120 | -